A KEGG organism pathway
Organism: Brucella suis bv. 2 PT09143 (Prokaryotes > Bacteria > Alphaproteobacteria > Brucella)
The steps and any description are KEGG's general ones. This genome's genes are matched to them by orthology.

[Genes]
* BSPT1_II1268: Adenosine (5')-pentaphospho-(5'')-adenosine pyrophosphohydrolase [K08311; EC 3.6.1.-]
* BSPT1_I0801: Cytoplasmic axial filament protein CafA and Ribonuclease G [K08300; EC 3.1.26.12]
* BSPT1_I0576: Enolase [K01689; EC 4.2.1.11]
* pnp (BSPT1_I1983): Polyribonucleotide nucleotidyltransferase [K00962; EC 2.7.7.8]
* BSPT1_I0660: ATP-dependent RNA helicase RhlE [K11927; EC 5.6.2.7]
* BSPT1_II0559: 3'-to-5' exoribonuclease RNase R [K12573; EC 3.1.13.1]
* ydbR (BSPT1_I0123): ATP-dependent RNA helicase, DEAD/DEAH box family [K05592; EC 5.6.2.7]
* rho (BSPT1_I1878): Transcription termination factor Rho [K03628]
* BSPT1_I0899: Metallo-beta-lactamase family protein, RNA-specific [K12574; EC 3.1.-.-]
* dnaK (BSPT1_I1940): Chaperone protein DnaK [K04043]
* groL (BSPT1_II0157): Heat shock protein 60 family chaperone GroEL [K04077; EC 5.6.1.7]
* BSPT1_I0599: RNA-binding protein Hfq [K03666]
* ppk (BSPT1_I0969): Polyphosphate kinase [K00937; EC 2.7.4.1]
* BSPT1_I0319: Polyphosphate kinase 2 (PPK2) [K22468; EC 2.7.4.34]
* BSPT1_I1589: tRNA nucleotidyltransferase [K00970; EC 2.7.7.19]

This pathway is RNA degradation - Brucella suis bv. 2 PT09143.
KEGG pathway bsup03018
Class: Genetic Information Processing > Folding, sorting and degradation
